AGORA2 Cutibacterium acnes HL110PA1: Transport, extracellular (part 1 of 3)
Organism: Cutibacterium acnes HL110PA1
462 reactions and 118 genes.

1. Transport of D-Glucuronate (in),1-hydroxy S-ibuprofen-glucuronide (1HIBUPGLU_St)
   1-hydroxy S-ibuprofen-glucuronide [extracellular space] → 1-hydroxy S-ibuprofen-glucuronide [cytosol]
   Genes: 765077.3.1479_58.peg

2. beta-glucuronidase reaction product export,1-hydroxy S-ibuprofen (1HIBUP_Ste)
   1-hydroxy S-ibuprofen [cytosol] → 1-hydroxy S-ibuprofen [extracellular space]

3. transport of D-Glucuronate 1-OH-midazolam-glucuronide (1HMDGLUCt)
   1-OH-midazolam-glucuronide [extracellular space] → 1-OH-midazolam-glucuronide [cytosol]
   Genes: 765077.3.1479_58.peg

4. beta-glucuronidase reaction product export 1-OH-midazolam (1OHMDZte)
   1-OH-midazolam [cytosol] → 1-OH-midazolam [extracellular space]

5. 2-Demethylmenaquinone 8 uptake via ABC transporter (2DMMQ8abc)
   2-Demethylmenaquinone 8 [extracellular space] + ATP [cytosol] + H2O [cytosol] → 2-Demethylmenaquinone 8 [cytosol] + ADP [cytosol] + H+ [cytosol] + phosphate [cytosol]

6. transport of D-Glucuronate 2-hydroxy-atorvastatin-acyl-glucuronide (2HATVACIDGLUCt)
   2-hydroxy-atorvastatin-acyl-glucuronide [extracellular space] → 2-hydroxy-atorvastatin-acyl-glucuronide [cytosol]
   Genes: 765077.3.1479_58.peg

7. beta-glucuronidase reaction product export 2-hydroxy-atorvastatin-acid / ortho-hydroxy-atorvastatin acid (2HATVACIDte)
   2-hydroxy-atorvastatin-acid / ortho-hydroxy-atorvastatin acid [cytosol] → 2-hydroxy-atorvastatin-acid / ortho-hydroxy-atorvastatin acid [extracellular space]

8. transport of D-Glucuronate 2-hydroxy-atorvastatin-lactone-glucuronide (2HATVLACGLUCt)
   2-hydroxy-atorvastatin-lactone-glucuronide [extracellular space] → 2-hydroxy-atorvastatin-lactone-glucuronide [cytosol]
   Genes: 765077.3.1479_58.peg

9. beta-glucuronidase reaction product export 2-hydroxy-atorvastatin-lactone / ortho-hydroxy-atorvastatin lactone (2HATVLACte)
   2-hydroxy-atorvastatin-lactone / ortho-hydroxy-atorvastatin lactone [cytosol] → 2-hydroxy-atorvastatin-lactone / ortho-hydroxy-atorvastatin lactone [extracellular space]

10. Transport of D-Glucuronate (in),2-hydroxy S-ibuprofen-glucuronide (2HIBUPGLU_St)
   2-hydroxy S-ibuprofen-glucuronide [extracellular space] → 2-hydroxy S-ibuprofen-glucuronide [cytosol]
   Genes: 765077.3.1479_58.peg

11. beta-glucuronidase reaction product export,2-hydroxy-S-ibuprofen (2HIBUP_Ste)
   2-hydroxy-S-ibuprofen [cytosol] → 2-hydroxy-S-ibuprofen [extracellular space]

12. transport of D-Glucuronate 2-Hydroxy Carbamazepine Glucuronide (2OH_CBZ_GLCt)
   2-Hydroxy Carbamazepine Glucuronide [extracellular space] → 2-Hydroxy Carbamazepine Glucuronide [cytosol]
   Genes: 765077.3.1479_58.peg

13. beta-glucuronidase reaction product export 2-Hydroxycarbamazepine (2OH_CBZte)
   2-Hydroxycarbamazepine [cytosol] → 2-Hydroxycarbamazepine [extracellular space]

14. transport of D-Glucuronate 2-Hydroxymetronidazole Glucuronide (2OH_MTZ_GLCt)
   2-Hydroxymetronidazole Glucuronide [extracellular space] → 2-Hydroxymetronidazole Glucuronide [cytosol]
   Genes: 765077.3.1479_58.peg

15. beta-glucuronidase reaction product export 2-Hydroxymetronidazole (2OH_MTZte)
   2-Hydroxymetronidazole [cytosol] → 2-Hydroxymetronidazole [extracellular space]

16. Transport of D-Glucuronate (in),3-hydroxy S-ibuprofen-glucuronide (3HIBUPGLU_St)
   3-hydroxy S-ibuprofen-glucuronide [extracellular space] → 3-hydroxy S-ibuprofen-glucuronide [cytosol]
   Genes: 765077.3.1479_58.peg

17. beta-glucuronidase reaction product export,3-hydroxy S-ibuprofen (3HIBUP_Ste)
   3-hydroxy S-ibuprofen [cytosol] → 3-hydroxy S-ibuprofen [extracellular space]

18. beta-glucuronidase reaction product export 3-methoxy-acetaminophen (3MEACMPte)
   3-methoxy-acetaminophen [cytosol] → 3-methoxy-acetaminophen [extracellular space]

19. transport of D-Glucuronate 3-Hydroxy Carbamazepine Glucuronide (3OH_CBZ_GLCt)
   3-Hydroxy Carbamazepine Glucuronide [extracellular space] → 3-Hydroxy Carbamazepine Glucuronide [cytosol]
   Genes: 765077.3.1479_58.peg

20. beta-glucuronidase reaction product export 3-Hydroxycarbamazepine (3OH_CBZte)
   3-Hydroxycarbamazepine [cytosol] → 3-Hydroxycarbamazepine [extracellular space]

21. transport of D-Glucuronate 3-Hydroxydesloratadine Glucuronide (3OH_DLOR_GLCt)
   3-Hydroxydesloratadine Glucuronide [extracellular space] → 3-Hydroxydesloratadine Glucuronide [cytosol]
   Genes: 765077.3.1479_58.peg

22. beta-glucuronidase reaction product export 3-Hydroxydesloratadine (3OH_DLORte)
   3-Hydroxydesloratadine [cytosol] → 3-Hydroxydesloratadine [extracellular space]

23. transport of D-Glucuronate 3-Hydroxy N-Desethylamiodarone Glucuronide (3-Hydroxy_MDEA_Glc) (M15) (3OH_MDEA_GLCt)
   3-Hydroxy N-Desethylamiodarone Glucuronide (3-Hydroxy_MDEA_Glc) (M15) [extracellular space] → 3-Hydroxy N-Desethylamiodarone Glucuronide (3-Hydroxy_MDEA_Glc) (M15) [cytosol]
   Genes: 765077.3.1479_58.peg

24. beta-glucuronidase reaction product export 3-Hydroxy N-Desethylamiodarone (3-Hydroxy_MDEA) (M8) (3OH_MDEAte)
   3-Hydroxy N-Desethylamiodarone (3-Hydroxy_MDEA) (M8) [cytosol] → 3-Hydroxy N-Desethylamiodarone (3-Hydroxy_MDEA) (M8) [extracellular space]

25. transport of D-Glucuronate 3-Hydroxymorphinan O-Glucuronide (3OH_MXN_GLCt)
   3-Hydroxymorphinan O-Glucuronide [extracellular space] → 3-Hydroxymorphinan O-Glucuronide [cytosol]
   Genes: 765077.3.1479_58.peg

26. beta-glucuronidase reaction product export 3-Hydroxymorphinan (3OH_MXNte)
   3-Hydroxymorphinan [cytosol] → 3-Hydroxymorphinan [extracellular space]

27. transport of D-Glucuronate 4-Dehydroxytempol 1-O-Glucuronide (4DH_TPNO_1GLCt)
   4-Dehydroxytempol 1-O-Glucuronide [extracellular space] → 4-Dehydroxytempol 1-O-Glucuronide [cytosol]
   Genes: 765077.3.1479_58.peg

28. beta-glucuronidase reaction product export 4-Dehydroxytempol (4DH_TPNOte)
   4-Dehydroxytempol [cytosol] → 4-Dehydroxytempol [extracellular space]

29. transport of D-Glucuronate 4-OH-midazolam-glucuronide (4HMDGLUCt)
   4-OH-midazolam-glucuronide [extracellular space] → 4-OH-midazolam-glucuronide [cytosol]
   Genes: 765077.3.1479_58.peg

30. beta-glucuronidase reaction product export 4-OH-midazolam (4OHMDZte)
   4-OH-midazolam [cytosol] → 4-OH-midazolam [extracellular space]

31. transport of D-Glucuronate 4-Hydroxydiclofenac Glucuronide (4OH_DCF_GLCt)
   4-Hydroxydiclofenac Glucuronide [extracellular space] → 4-Hydroxydiclofenac Glucuronide [cytosol]
   Genes: 765077.3.1479_58.peg

32. beta-glucuronidase reaction product export 4-Hydroxydiclofenac (4OH_DCFte)
   4-Hydroxydiclofenac [cytosol] → 4-Hydroxydiclofenac [extracellular space]

33. transport of D-Glucuronate 4-Hydroxybenzyl Ketoprofen Glucuronide (4OH_KP_GLCt)
   4-Hydroxybenzyl Ketoprofen Glucuronide [extracellular space] → 4-Hydroxybenzyl Ketoprofen Glucuronide [cytosol]
   Genes: 765077.3.1479_58.peg

34. beta-glucuronidase reaction product export 4-Hydroxybenzyl Ketoprofen (4OH_KPte)
   4-Hydroxybenzyl Ketoprofen [cytosol] → 4-Hydroxybenzyl Ketoprofen [extracellular space]

35. transport of D-Glucuronate 4-Hydroxy Levamisole Glucuronide (4OH_LEVOLE_GLCt)
   4-Hydroxy Levamisole Glucuronide [extracellular space] → 4-Hydroxy Levamisole Glucuronide [cytosol]
   Genes: 765077.3.1479_58.peg

36. beta-glucuronidase reaction product export 4-Hydroxy Levamisole (M1) (4OH_LEVOLEte)
   4-Hydroxy Levamisole (M1) [cytosol] → 4-Hydroxy Levamisole (M1) [extracellular space]

37. transport of D-Glucuronate 4-Hydroxymethamphetamine Glucuronide (4OH_METH_GLCt)
   4-Hydroxymethamphetamine Glucuronide [extracellular space] → 4-Hydroxymethamphetamine Glucuronide [cytosol]
   Genes: 765077.3.1479_58.peg

38. beta-glucuronidase reaction product export 4-Hydroxymethamphetamine (4OH_METHte)
   4-Hydroxymethamphetamine [cytosol] → 4-Hydroxymethamphetamine [extracellular space]

39. transport of D-Glucuronate 4-Hydroxypropranolol Glucuronide (4OH_PROPL_GLCt)
   4-Hydroxypropranolol Glucuronide [extracellular space] → 4-Hydroxypropranolol Glucuronide [cytosol]
   Genes: 765077.3.1479_58.peg

40. beta-glucuronidase reaction product export 4-Hydroxypropanolol (4OH_PROPLte)
   4-Hydroxypropanolol [cytosol] → 4-Hydroxypropanolol [extracellular space]

41. transport of D-Glucuronate 4-Hydroxy Triazolam Glucuronide (4OH_TRZ_GLCt)
   4-Hydroxy Triazolam Glucuronide [extracellular space] → 4-Hydroxy Triazolam Glucuronide [cytosol]
   Genes: 765077.3.1479_58.peg

42. beta-glucuronidase reaction product export 4-Hydroxytriazolam (4OH_TRZte)
   4-Hydroxytriazolam [cytosol] → 4-Hydroxytriazolam [extracellular space]

43. transport of D-Glucuronate 4-Hydroxyvoriconazole Glucuronide (4OH_VCZ_GLCt)
   4-Hydroxyvoriconazole Glucuronide [extracellular space] → 4-Hydroxyvoriconazole Glucuronide [cytosol]
   Genes: 765077.3.1479_58.peg

44. beta-glucuronidase reaction product export 4-Hydroxyvoriconazole (4OH_VCZte)
   4-Hydroxyvoriconazole [cytosol] → 4-Hydroxyvoriconazole [extracellular space]

45. transport of D-Glucuronate 5-hydroxy-fluvastatin-glucuronide (5OHFVSGLUt)
   5-hydroxy-fluvastatin-glucuronide [extracellular space] → 5-hydroxy-fluvastatin-glucuronide [cytosol]
   Genes: 765077.3.1479_58.peg

46. beta-glucuronidase reaction product export 5-hydroxy-fluvastatin (5OHFVSte)
   5-hydroxy-fluvastatin [cytosol] → 5-hydroxy-fluvastatin [extracellular space]

47. transport of D-Glucuronate 5-Hydroxy-Sulfapyridine-O-Glucuronide (5OH_SULFP_GLCt)
   5-Hydroxy-Sulfapyridine-O-Glucuronide [extracellular space] → 5-Hydroxy-Sulfapyridine-O-Glucuronide [cytosol]
   Genes: 765077.3.1479_58.peg

48. beta-glucuronidase reaction product export 5-Hydroxy-Sulfapyridine (5OH_SULFPte)
   5-Hydroxy-Sulfapyridine [cytosol] → 5-Hydroxy-Sulfapyridine [extracellular space]

49. transport of D-Glucuronate 6-beta-OH-gliclazide-glucuronide (6BHGLZGLCt)
   6-beta-OH-gliclazide-glucuronide [extracellular space] → 6-beta-OH-gliclazide-glucuronide [cytosol]
   Genes: 765077.3.1479_58.peg

50. beta-glucuronidase reaction product export 6-beta-OH-gliclazide (6BHGLZte)
   6-beta-OH-gliclazide [cytosol] → 6-beta-OH-gliclazide [extracellular space]

51. transport of D-Glucuronate 6-hydroxy-fluvastatin-glucuronide (6OHFVSGLUt)
   6-hydroxy-fluvastatin-glucuronide [extracellular space] → 6-hydroxy-fluvastatin-glucuronide [cytosol]
   Genes: 765077.3.1479_58.peg

52. beta-glucuronidase reaction product export 6-hydroxy-fluvastatin (6OHFVSte)
   6-hydroxy-fluvastatin [cytosol] → 6-hydroxy-fluvastatin [extracellular space]

53. Transport of D-Glucuronate (in),7-beta-OH-gliclazide-glucuronide (7BHGLZGLCt)
   7-beta-OH-gliclazide-glucuronide [extracellular space] → 7-beta-OH-gliclazide-glucuronide [cytosol]
   Genes: 765077.3.1479_58.peg

54. beta-glucuronidase reaction product export,7-beta-OH-gliclazide (7BHGLZte)
   7-beta-OH-gliclazide [cytosol] → 7-beta-OH-gliclazide [extracellular space]

55. transport of D-Glucuronate 7-hydroxy-Efavirenz Glucuronide (7OH_EFV_GLCt)
   7-hydroxy-Efavirenz Glucuronide [extracellular space] → 7-hydroxy-Efavirenz Glucuronide [cytosol]
   Genes: 765077.3.1479_58.peg

56. beta-glucuronidase reaction product export 7-hydroxy-Efavirenz (7OH_EFVte)
   7-hydroxy-Efavirenz [cytosol] → 7-hydroxy-Efavirenz [extracellular space]

57. transport of D-Glucuronate 8 14-Dihydroxyefavirenz Glucuronide (814DIOH_EFV_GLCt)
   8,14-Dihydroxyefavirenz Glucuronide [extracellular space] → 8,14-Dihydroxyefavirenz Glucuronide [cytosol]
   Genes: 765077.3.1479_58.peg

58. beta-glucuronidase reaction product export 8 14-Dihydroxyefavirenz (814DIOH_EFVte)
   8,14-Dihydroxyefavirenz [cytosol] → 8,14-Dihydroxyefavirenz [extracellular space]

59. transport of D-Glucuronate 8-hydroxy-Efavirenz Glucuronide (8OH_EFV_GLCt)
   8-hydroxy-Efavirenz Glucuronide [extracellular space] → 8-hydroxy-Efavirenz Glucuronide [cytosol]
   Genes: 765077.3.1479_58.peg

60. beta-glucuronidase reaction product export 8-hydroxy-Efavirenz (8OH_EFVte)
   8-hydroxy-Efavirenz [cytosol] → 8-hydroxy-Efavirenz [extracellular space]

61. N-Acetyl-D-glucosamine transport via PEP:Pyr PTS (ACGApts), EC 2.7.1.69
   N-acetyl-D-glucosamine [extracellular space] + Phosphoenolpyruvate [cytosol] → N-acetyl-D-glucosamine 6-phosphate(2-) [cytosol] + Pyruvate [cytosol]
   Genes: HMPREF9575_RS06200 and unknown gene and (HMPREF9575_RS05960 or HMPREF9575_RS00590) and (HMPREF9575_RS00590 or HMPREF9575_RS05960)

62. transport of D-Glucuronate Acetaminophen glucuronide (ACMPGLUt)
   Acetaminophen glucuronide [extracellular space] → Acetaminophen glucuronide [cytosol]
   Genes: 765077.3.1479_58.peg

63. transport of D-Glucuronate Acetaminophen Glucuronide (ACMP_GLCt)
   Acetaminophen Glucuronide [extracellular space] → Acetaminophen Glucuronide [cytosol]
   Genes: 765077.3.1479_58.peg

64. beta-glucuronidase reaction product export Acetaminophen (ACMPte)
   acetaminophen/ paracetamol [cytosol] → acetaminophen/ paracetamol [extracellular space]

65. R acetoin diffusion (ACTNdiff)
   (R)-Acetoin [extracellular space] ⇌ (R)-Acetoin [cytosol]

66. transport of D-Glucuronate Acetyl 4-Aminobenzoylglycine Glucuronide (AC_AMN_B_GLY_GLCt)
   Acetyl 4-Aminobenzoylglycine Glucuronide [extracellular space] → Acetyl 4-Aminobenzoylglycine Glucuronide [cytosol]
   Genes: 765077.3.1479_58.peg

67. beta-glucuronidase reaction product export Acetyl 4-Aminobenzoylglycine (AC_AMN_B_GLYte)
   Acetyl 4-Aminobenzoylglycine [cytosol] → Acetyl 4-Aminobenzoylglycine [extracellular space]

68. acetate transporter (ACtr)
   Acetate [extracellular space] ⇌ Acetate [cytosol]

69. Adenosylcobalamin transport via ABC system (ADOCBLabc)
   Adenosylcobalamin [extracellular space] + ATP [cytosol] + H2O [cytosol] → Adenosylcobalamin [cytosol] + ADP [cytosol] + H+ [cytosol] + phosphate [cytosol]
   Genes: 765077.3.1102_56.peg or 765077.3.1339_55.peg or 765077.3.1341_56.peg or 765077.3.1342_54.peg

70. L-alanyl-L-aspartate transport via ABC system (ALAASPabc)
   L-alanyl-L-aspartate [extracellular space] + ATP [cytosol] + H2O [cytosol] → ADP [cytosol] + L-alanyl-L-aspartate [cytosol] + H+ [cytosol] + phosphate [cytosol]
   Genes: HMPREF9575_RS09410 or (HMPREF9575_RS09405 or HMPREF9575_RS03425) or HMPREF9575_RS09790 or HMPREF9575_RS09390

71. L-alanyl-L-glutamine transport via ABC system (ALAGLNabc)
   L-alanyl-L-glutamine [extracellular space] + ATP [cytosol] + H2O [cytosol] → ADP [cytosol] + L-alanyl-L-glutamine [cytosol] + H+ [cytosol] + phosphate [cytosol]
   Genes: HMPREF9575_RS09410 or (HMPREF9575_RS09405 or HMPREF9575_RS03425) or HMPREF9575_RS09790 or HMPREF9575_RS09390

72. L-alanyl-L-glutamate transport via ABC system (ALAGLUabc)
   L-alanyl-L-glutamate [extracellular space] + ATP [cytosol] + H2O [cytosol] → ADP [cytosol] + L-alanyl-L-glutamate [cytosol] + H+ [cytosol] + phosphate [cytosol]
   Genes: HMPREF9575_RS09410 or (HMPREF9575_RS09405 or HMPREF9575_RS03425) or HMPREF9575_RS09790 or HMPREF9575_RS09390

73. L-alanylglycine transport via ABC system (ALAGLYabc)
   L-alanylglycine [extracellular space] + ATP [cytosol] + H2O [cytosol] → ADP [cytosol] + L-alanylglycine [cytosol] + H+ [cytosol] + phosphate [cytosol]
   Genes: HMPREF9575_RS09410 or (HMPREF9575_RS03425 or HMPREF9575_RS09405) or HMPREF9575_RS09790 or HMPREF9575_RS09390

74. L-alanyl-L-histidine transport via ABC system (ALAHISabc)
   L-alanyl-L-histidine [extracellular space] + ATP [cytosol] + H2O [cytosol] → ADP [cytosol] + L-alanyl-L-histidine [cytosol] + H+ [cytosol] + phosphate [cytosol]
   Genes: HMPREF9575_RS09410 or (HMPREF9575_RS09405 or HMPREF9575_RS03425) or HMPREF9575_RS09790 or HMPREF9575_RS09390

75. L-alanyl-L-leucine transport via ABC system (ALALEUabc)
   L-alanyl-L-leucine [extracellular space] + ATP [cytosol] + H2O [cytosol] → ADP [cytosol] + L-alanyl-L-leucine [cytosol] + H+ [cytosol] + phosphate [cytosol]
   Genes: HMPREF9575_RS09410 or (HMPREF9575_RS03425 or HMPREF9575_RS09405) or HMPREF9575_RS09790 or HMPREF9575_RS09390

76. Transport of Alanine via Pat4 (ALAPAT4te)
   L-alanine [extracellular space] ⇌ L-alanine [cytosol]
   Genes: 765077.3.136.peg or 765077.3.1553.peg or 765077.3.1554.peg or 765077.3.1572.peg

77. L-alanyl-L-threonine transport via ABC system (ALATHRabc)
   L-alanyl-L-threonine [extracellular space] + ATP [cytosol] + H2O [cytosol] → ADP [cytosol] + L-alanyl-L-threonine [cytosol] + H+ [cytosol] + phosphate [cytosol]
   Genes: HMPREF9575_RS09410 or (HMPREF9575_RS09405 or HMPREF9575_RS03425) or HMPREF9575_RS09790 or HMPREF9575_RS09390

78. L-alanine transport in via proton symport (ALAt2)
   L-alanine [extracellular space] + H+ [extracellular space] → L-alanine [cytosol] + H+ [cytosol]
   Genes: HMPREF9575_RS07430

79. Allatoin transport in via proton symport (ALLTNt2r)
   Allantoin [extracellular space] + H+ [extracellular space] ⇌ Allantoin [cytosol] + H+ [cytosol]
   Genes: (HMPREF9575_RS00330 or HMPREF9575_RS10900) or WP_002520332.1

80. transport of D-Glucuronate 4-Hydroxyalprazolam Glucuronide (ALPZ_4OH_GLCt)
   4-Hydroxyalprazolam Glucuronide [extracellular space] → 4-Hydroxyalprazolam Glucuronide [cytosol]
   Genes: 765077.3.1479_58.peg

81. beta-glucuronidase reaction product export 4-Hydroxyalprazolam (ALPZ_4OHte)
   4-Hydroxyalprazolam [cytosol] → 4-Hydroxyalprazolam [extracellular space]

82. transport of D-Glucuronate Alpha-Hydroxyalprazolam Glucuronide (ALPZ_AOH_GLCt)
   Alpha-Hydroxyalprazolam Glucuronide [extracellular space] → Alpha-Hydroxyalprazolam Glucuronide [cytosol]
   Genes: 765077.3.1479_58.peg

83. beta-glucuronidase reaction product export Alpha-Hydroxyalprazolam (ALPZ_AOHte)
   Alpha-Hydroxyalprazolam [cytosol] → Alpha-Hydroxyalprazolam [extracellular space]

84. transport of D-Glucuronate Desmethylalfentanil Glucuronide (AM14 Glucuronide) (AM14_GLCt)
   Desmethylalfentanil Glucuronide (AM14 Glucuronide) [extracellular space] → Desmethylalfentanil Glucuronide (AM14 Glucuronide) [cytosol]
   Genes: 765077.3.1479_58.peg

85. beta-glucuronidase reaction product export Desmethylalfentanil (AM14) (AM14te)
   Desmethylalfentanil (AM14) [cytosol] → Desmethylalfentanil (AM14) [extracellular space]

86. beta-glucuronidase reaction product export AM1c (cyclosporine) (AM1CCSte)
   AM1c (cyclosporine) [cytosol] → AM1c (cyclosporine) [extracellular space]

87. transport of D-Glucuronate AM1c-glucuronide (cyclosporine) (AM1CGLCt)
   AM1c-glucuronide (cyclosporine) [extracellular space] → AM1c-glucuronide (cyclosporine) [cytosol]
   Genes: 765077.3.1479_58.peg

88. transport of D-Glucuronate N-(4-Hydroxyphenyl)Propanamide Glucuronide (AM5 Glucuronide) (AM5_GLCt)
   N-(4-Hydroxyphenyl)Propanamide Glucuronide (AM5 Glucuronide) [extracellular space] → N-(4-Hydroxyphenyl)Propanamide Glucuronide (AM5 Glucuronide) [cytosol]
   Genes: 765077.3.1479_58.peg

89. beta-glucuronidase reaction product export N-(4-Hydroxyphenyl)Propanamide (AM5) (AM5te)
   N-(4-Hydroxyphenyl)Propanamide (AM5) [cytosol] → N-(4-Hydroxyphenyl)Propanamide (AM5) [extracellular space]

90. transport of D-Glucuronate Desmethylnoralfentanil Glucuronide (AM6 Glucuronide) (AM6_GLCt)
   Desmethylnoralfentanil Glucuronide (AM6 Glucuronide) [extracellular space] → Desmethylnoralfentanil Glucuronide (AM6 Glucuronide) [cytosol]
   Genes: 765077.3.1479_58.peg

91. beta-glucuronidase reaction product export Desmethylnoralfentanil (AM6) (AM6te)
   Desmethylnoralfentanil (AM6) [cytosol] → Desmethylnoralfentanil (AM6) [extracellular space]

92. transport of D-Glucuronate Carboxylamiodarone Glucuronide (M19) (AMIO_C_GLCt)
   Carboxylamiodarone Glucuronide (M19) [extracellular space] → Carboxylamiodarone Glucuronide (M19) [cytosol]
   Genes: 765077.3.1479_58.peg

93. beta-glucuronidase reaction product export Carboxylamiodarone (M12) (AMIO_Cte)
   Carboxylamiodarone (M12) [cytosol] → Carboxylamiodarone (M12) [extracellular space]

94. transport of D-Glucuronate Amiodarone Glucuronide (M16) (AMIO_GLCt)
   Amiodarone Glucuronide (M16) [extracellular space] → Amiodarone Glucuronide (M16) [cytosol]
   Genes: 765077.3.1479_58.peg

95. beta-glucuronidase reaction product export Amiodarone (AMIOte)
   Amiodarone [cytosol] → Amiodarone [extracellular space]

96. transport of D-Glucuronate Amantadine M6 Glucuronide (AMNTD_M6_GLCt)
   Amantadine M6 Glucuronide [extracellular space] → Amantadine M6 Glucuronide [cytosol]
   Genes: 765077.3.1479_58.peg

97. beta-glucuronidase reaction product export Oxidation Product Of M3 M6 (AMNTD_M6te)
   Oxidation Product Of M3 M6 [cytosol] → Oxidation Product Of M3 M6 [extracellular space]

98. transport of D-Glucuronate 4-Aminobenzoylglycine Glucuronide (AMN_B_GLY_GLCt)
   4-Aminobenzoylglycine Glucuronide [extracellular space] → 4-Aminobenzoylglycine Glucuronide [cytosol]
   Genes: 765077.3.1479_58.peg

99. beta-glucuronidase reaction product export 4-Aminobenzoylglycine (AMN_B_GLYte)
   4-Aminobenzoylglycine [cytosol] → 4-Aminobenzoylglycine [extracellular space]

100. arbutin transport via PEP:Pyr PTS (ARBTpts)
   Arbutin [extracellular space] + Phosphoenolpyruvate [cytosol] → Arbutin 6-phosphate [cytosol] + Pyruvate [cytosol]
   Genes: unknown gene and HMPREF9575_RS06200 and HMPREF9575_RS02620 and HMPREF9575_RS02620 and HMPREF9575_RS02620

101. L-arabinose transport via ABC system (ARB_Dabc)
   D-Arabinose [extracellular space] + ATP [cytosol] + H2O [cytosol] → ADP [cytosol] + D-Arabinose [cytosol] + H+ [cytosol] + phosphate [cytosol]

102. L-asparagine reversible transport via proton symport (ASNt2r)
   L-asparagine [extracellular space] + H+ [extracellular space] ⇌ L-asparagine [cytosol] + H+ [cytosol]

103. beta-glucuronidase reaction product export atorvastatin-acid (ATVACIDte)
   atorvastatin-acid [cytosol] → atorvastatin-acid [extracellular space]

104. transport of D-Glucuronate atorvastatin-acyl-glucuronide / G2 (ATVACYLGLUCt)
   atorvastatin-acyl-glucuronide / G2 [extracellular space] → atorvastatin-acyl-glucuronide / G2 [cytosol]
   Genes: 765077.3.1479_58.peg

105. transport of D-Glucuronate atorvastatin-ether-glucuronide -G1 (ATVETHGLUCt)
   atorvastatin-ether-glucuronide -G1 [extracellular space] → atorvastatin-ether-glucuronide -G1 [cytosol]
   Genes: 765077.3.1479_58.peg

106. transport of D-Glucuronate atorvastatin-lactone-ether-glucuronide / G3 (ATVLACGLUCt)
   atorvastatin-lactone-ether-glucuronide / G3 [extracellular space] → atorvastatin-lactone-ether-glucuronide / G3 [cytosol]
   Genes: 765077.3.1479_58.peg

107. beta-glucuronidase reaction product export atorvastatin-lactone (ATVLACte)
   atorvastatin-lactone [cytosol] → atorvastatin-lactone [extracellular space]

108. transport of D-Glucuronate Bis-(P-Hydroxy-Phenyl)-Pyridyl-2-Methane Glucuronide (BHPM_GLCt)
   Bis-(P-Hydroxy-Phenyl)-Pyridyl-2-Methane Glucuronide [extracellular space] → Bis-(P-Hydroxy-Phenyl)-Pyridyl-2-Methane Glucuronide [cytosol]
   Genes: 765077.3.1479_58.peg

109. beta-glucuronidase reaction product export (Bis-(P-Hydroxyphenyl)-Pyridyl-2-Methane (BHPMte)
   (Bis-(P-Hydroxyphenyl)-Pyridyl-2-Methane [cytosol] → (Bis-(P-Hydroxyphenyl)-Pyridyl-2-Methane [extracellular space]

110. beta-glucuronidase reaction product export BILR 355 (BILR_355te)
   BILR 355 [cytosol] → BILR 355 [extracellular space]

111. transport of D-Glucuronate BILR M10 (BILR_M10t)
   BILR M10 [extracellular space] → BILR M10 [cytosol]
   Genes: 765077.3.1479_58.peg

112. transport of D-Glucuronate BILR M12 (BILR_M12t)
   BILR M12 [extracellular space] → BILR M12 [cytosol]
   Genes: 765077.3.1479_58.peg

113. beta-glucuronidase reaction product export BILR M14 (BILR_M14te)
   BILR M14 [cytosol] → BILR M14 [extracellular space]

114. transport of D-Glucuronate BILR M15 (BILR_M15t)
   BILR M15 [extracellular space] → BILR M15 [cytosol]
   Genes: 765077.3.1479_58.peg

115. transport of D-Glucuronate BILR M16 (BILR_M16t)
   BILR M16 [extracellular space] → BILR M16 [cytosol]
   Genes: 765077.3.1479_58.peg

116. beta-glucuronidase reaction product export BILR M7 (BILR_M7te)
   BILR M7 [cytosol] → BILR M7 [extracellular space]

117. transport of D-Glucuronate Bosentan Glucuronide (BSN_GLCt)
   Bosentan Glucuronide [extracellular space] → Bosentan Glucuronide [cytosol]
   Genes: 765077.3.1479_58.peg

118. beta-glucuronidase reaction product export Bosentan (BSNte)
   Bosentan [cytosol] → Bosentan [extracellular space]

119. Biotin transport via ABC system (BTNabc)
   ATP [cytosol] + Biotin [extracellular space] + H2O [cytosol] → ADP [cytosol] + Biotin [cytosol] + H+ [cytosol] + phosphate [cytosol]
   Genes: 765077.3.1576_18.peg or 765077.3.1577_17.peg

120. transport of D-Glucuronate Benzoic acid glucuronide (BZ_GLCt)
   Benzoic Acid Glucuronide [extracellular space] → Benzoic Acid Glucuronide [cytosol]
   Genes: 765077.3.1479_58.peg

121. beta-glucuronidase reaction product export Benzoate (BZte)
   benzoate [cytosol] → benzoate [extracellular space]

122. Transport of D-Glucuronate (in),S-carboxy ibuprofen glucuronide (CARIBUPGLU_St)
   S-carboxy ibuprofen glucuronide [extracellular space] → S-carboxy ibuprofen glucuronide [cytosol]
   Genes: 765077.3.1479_58.peg

123. beta-glucuronidase reaction product export,S-carboxy ibuprofen (CARIBUP_Ste)
   S-carboxy ibuprofen [cytosol] → S-carboxy ibuprofen [extracellular space]

124. Calcium transport via proton antiport, irreversible (CAt4i)
   calcium(2+) [extracellular space] + H+ [cytosol] → calcium(2+) [cytosol] + H+ [extracellular space]

125. Cob(1)alamin transport via ABC system (CBL1abc), EC 3.6.3.33
   ATP [cytosol] + Cob(I)alamin [extracellular space] + H2O [cytosol] → ADP [cytosol] + Cob(I)alamin [cytosol] + H+ [cytosol] + phosphate [cytosol]
   Genes: HMPREF9575_RS05045 and unknown gene and HMPREF9575_RS05050 and unknown gene

126. Cob(II)alamin transport via ABC system (CBL2abc)
   ATP [cytosol] + Cob(II)alamin [extracellular space] + H2O [cytosol] → ADP [cytosol] + Cob(II)alamin [cytosol] + H+ [cytosol] + phosphate [cytosol]
   Genes: unknown gene and HMPREF9575_RS05045 and HMPREF9575_RS05050

127. transport of D-Glucuronate Carbamazepine Glucuronide (CBZ_GLCt)
   Carbamazepine Glucuronide [extracellular space] → Carbamazepine Glucuronide [cytosol]
   Genes: 765077.3.1479_58.peg

128. beta-glucuronidase reaction product export Carbamazepine (CBZte)
   Carbamazepine [cytosol] → Carbamazepine [extracellular space]

129. cadmium transport out via ABC system (CD2abc1), EC 3.6.3.3, 3.6.3.46
   ATP [cytosol] + Cadmium [cytosol] + H2O [cytosol] → ADP [cytosol] + Cadmium [extracellular space] + H+ [cytosol] + phosphate [cytosol]
   Genes: HMPREF9575_RS00670 or HMPREF9575_RS11050

130. cadmium transport out via antiport, reversible (CD2t6r)
   Cadmium [cytosol] + H+ [extracellular space] + potassium [extracellular space] ⇌ Cadmium [extracellular space] + H+ [cytosol] + potassium [cytosol]
   Genes: HMPREF9575_RS03205

131. potassium transport via uniport reversible (facilitated diffusion) (Kt1r)
   potassium [extracellular space] ⇌ potassium [cytosol]

132. potassium proton antiporter irreversible (Kt3)
   H+ [extracellular space] + potassium [cytosol] → H+ [cytosol] + potassium [extracellular space]
   Genes: HMPREF9575_RS02355 or HMPREF9575_RS02360

133. H+/K+ Gastric/Non-Gastric P-ATPase And ABC ATPase (HKt), EC 3.6.3.10, 3.6.3.12
   ATP [cytosol] + H2O [cytosol] + potassium [extracellular space] → ADP [cytosol] + H+ [extracellular space] + potassium [cytosol] + phosphate [cytosol]
   Genes: HMPREF9575_RS05095 or HMPREF9575_RS05090 or HMPREF9575_RS05100

134. Zinc transport out via antiport (ZN2t4)
   H+ [extracellular space] + potassium [extracellular space] + Zinc [cytosol] ⇌ H+ [cytosol] + potassium [cytosol] + Zinc [extracellular space]
   Genes: HMPREF9575_RS03205

135. zinc transport via ABC system (ZNabc), EC 3.6.3.5
   ATP [cytosol] + H2O [cytosol] + Zinc [extracellular space] → ADP [cytosol] + H+ [cytosol] + phosphate [cytosol] + Zinc [cytosol]
   Genes: (HMPREF9575_RS00295 or HMPREF9575_RS09995) and HMPREF9575_RS00310 and HMPREF9575_RS00320

136. transport of D-Glucuronate CD6168 Glucuronide (CD6168_GLCt)
   CD6168 Glucuronide [extracellular space] → CD6168 Glucuronide [cytosol]
   Genes: 765077.3.1479_58.peg

137. beta-glucuronidase reaction product export CD6168 (CD6168te)
   CD6168 [cytosol] → CD6168 [extracellular space]

138. cellobiose transport via PEPPyr PTS (CELBpts)
   cellobiose [extracellular space] + Phosphoenolpyruvate [cytosol] → 6-Phospho-beta-D-glucosyl-(1,4)-D-glucose [cytosol] + Pyruvate [cytosol]
   Genes: HMPREF9575_RS02810 and HMPREF9575_RS02805

139. L-cysteinylglycine transport via ABC system (CGLYabc)
   ATP [cytosol] + L-cysteinylglycine [extracellular space] + H2O [cytosol] → ADP [cytosol] + L-cysteinylglycine [cytosol] + H+ [cytosol] + phosphate [cytosol]
   Genes: HMPREF9575_RS09410 or (HMPREF9575_RS09405 or HMPREF9575_RS03425) or HMPREF9575_RS09790 or HMPREF9575_RS09390

140. transport of D-Glucuronate Chloramphenicol 3-Glucuronide (CHLPHNCL_GLCt)
   Chloramphenicol 3-Glucuronide [extracellular space] → Chloramphenicol 3-Glucuronide [cytosol]
   Genes: 765077.3.1479_58.peg

141. beta-glucuronidase reaction product export Chloramphenicol (CHLPHNCLte)
   Chloramphenicol [cytosol] → Chloramphenicol [extracellular space]

142. transport of D-Glucuronate Carboxycelecoxib Glucuronide (CLCXB_C_GLCt)
   Carboxycelecoxib Glucuronide [extracellular space] → Carboxycelecoxib Glucuronide [cytosol]
   Genes: 765077.3.1479_58.peg

143. beta-glucuronidase reaction product export Carboxycelecoxib (CLCXB_Cte)
   Carboxycelecoxib [cytosol] → Carboxycelecoxib [extracellular space]

144. transport of D-Glucuronate Celecoxib Glucuronide (CLCXB_GLCt)
   Celecoxib Glucuronide [extracellular space] → Celecoxib Glucuronide [cytosol]
   Genes: 765077.3.1479_58.peg

145. beta-glucuronidase reaction product export Celecoxib (CLCXBte)
   Celecoxib [cytosol] → Celecoxib [extracellular space]

146. beta-glucuronidase reaction product export Clopidogrel Carboxylic Acid (CLOBI_Cte)
   Clopidogrel Carboxylic Acid [cytosol] → Clopidogrel Carboxylic Acid [extracellular space]

147. transport of D-Glucuronate Clopidogrel Acyl-Beta-D-Glucuronide (CLOBI_GLCt)
   Clopidogrel Acyl-Beta-D-Glucuronide [extracellular space] → Clopidogrel Acyl-Beta-D-Glucuronide [cytosol]
   Genes: 765077.3.1479_58.peg

148. CO2 Transporter via Diffusion (CO2t)
   CO2 [extracellular space] ⇌ CO2 [cytosol]

149. cobalt transport in/out via permease (no H+) (COBALTt5)
   Co2+ [cytosol] ⇌ Co2+ [extracellular space]
   Genes: HMPREF9575_RS07180

150. beta-glucuronidase reaction product export cerivastatin-M1 (CRVSM1te)
   cerivastatin-M1 [cytosol] → cerivastatin-M1 [extracellular space]

151. beta-glucuronidase reaction product export cerivastatin-M23 (CRVSM23te)
   cerivastatin-M23 [cytosol] → cerivastatin-M23 [extracellular space]

152. cytosine transport inout via proton symporter (CSNt6)
   cytosine [extracellular space] + H+ [extracellular space] ⇌ cytosine [cytosol] + H+ [cytosol]
   Genes: (WP_002522673.1 and unknown gene) or (HMPREF9575_RS00330 or HMPREF9575_RS10900)

153. transport of D-Glucuronate cerivastatin-M1-glucuronide (CVM1GLUCt)
   cerivastatin-M1-glucuronide [extracellular space] → cerivastatin-M1-glucuronide [cytosol]
   Genes: 765077.3.1479_58.peg